Parabacteroides_sp__ASF519_SEED_model (gregmedlock/bagm): Sphingolipid metabolism
Organism: Parabacteroides sp. ASF519
3 reactions and 32 genes.
The model file names no subsystems; reactions are grouped by the subsystem or pathway that their identifiers have in BiGG, VMH, KEGG or MetaCyc, so a group may be only a fragment of its pathway.

1. beta-D-Galactosyl-1,4-beta-D-glucosylceramide galactohydrolase (rxn11567_c0), EC 3.2.1.23
   H2O + LacCer <-> Galactose + Glucocerebroside  (cytosol_0)
   Genes: fig|1235803.3.peg.3150 or fig|1235803.3.peg.3122 or fig|1235803.3.peg.3725 or fig|1235803.3.peg.2951 or fig|1235803.3.peg.2942 or fig|1235803.3.peg.5263 or fig|1235803.3.peg.2835 or fig|1235803.3.peg.2044 or fig|1235803.3.peg.5255 or fig|1235803.3.peg.3492 or fig|1235803.3.peg.1549 or fig|1235803.3.peg.3775 or fig|1235803.3.peg.2077 or fig|1235803.3.peg.623 or fig|1235803.3.peg.3233 or fig|1235803.3.peg.3529 or fig|1235803.3.peg.3626 or fig|1235803.3.peg.4188 or fig|1235803.3.peg.162 or fig|1235803.3.peg.273 or fig|1235803.3.peg.572 or fig|1235803.3.peg.3823 or fig|1235803.3.peg.5241 or fig|1235803.3.peg.5266 or fig|1235803.3.peg.586

2. beta-D-Galactosyl-1,4-beta-D-glucosylceramide galactohydrolase (rxn02409_c0), EC 3.2.1.23
   H2O + LacCer <-> beta D-Galactose + Glucocerebroside  (cytosol_0)
   Genes: fig|1235803.3.peg.5263 or fig|1235803.3.peg.2942 or fig|1235803.3.peg.1549 or fig|1235803.3.peg.3492 or fig|1235803.3.peg.2835 or fig|1235803.3.peg.2044 or fig|1235803.3.peg.5255 or fig|1235803.3.peg.3725 or fig|1235803.3.peg.3150 or fig|1235803.3.peg.3122 or fig|1235803.3.peg.2951 or fig|1235803.3.peg.572 or fig|1235803.3.peg.3823 or fig|1235803.3.peg.162 or fig|1235803.3.peg.273 or fig|1235803.3.peg.586 or fig|1235803.3.peg.5241 or fig|1235803.3.peg.5266 or fig|1235803.3.peg.623 or fig|1235803.3.peg.2077 or fig|1235803.3.peg.3775 or fig|1235803.3.peg.3233 or fig|1235803.3.peg.3626 or fig|1235803.3.peg.4188 or fig|1235803.3.peg.3529

3. Acylneuraminyl hydrolase (rxn02821_c0), EC 3.2.1.18
   Neu5Ac + Cerebroside <-> H2O + GM4  (cytosol_0)
   Genes: fig|1235803.3.peg.3151 or fig|1235803.3.peg.3140 or fig|1235803.3.peg.1821 or fig|1235803.3.peg.5260 or fig|1235803.3.peg.1977 or fig|1235803.3.peg.285 or fig|1235803.3.peg.1819